Cardiolipin Biosynthesis CL(a-13:0/i-14:0/a-13:0/i-15:0)[rac] (SMP0498305)

Organism: Mus musculus
Category: Metabolite Pathway / Metabolic

Summary
Cardiolipin (CL) is an important component of the inner mitochondrial membrane where it constitutes about 20% of the total lipid composition. It is essential for the optimal function of numerous enzymes that are involved in mitochondrial energy metabolism (Wikipedia). Cardiolipin biosynthesis occurs mainly in the mitochondria, but there also exists an alternative synthesis route for CDP-diacylglycerol that takes place in the endoplasmic reticulum. This second route may supplement this pathway. All membrane-localized enzymes are coloured dark green in the image. First, dihydroxyacetone phosphate (or glycerone phosphate) from glycolysis is used by the cytosolic enzyme glycerol-3-phosphate dehydrogenase [NAD(+)] to synthesize sn-glycerol 3-phosphate. Second, the mitochondrial outer membrane enzyme glycerol-3-phosphate acyltransferase esterifies an acyl-group to the sn-1 position of sn-glycerol 3-phosphate to form 1-acyl-sn-glycerol 3-phosphate (lysophosphatidic acid or LPA). Third, the enzyme 1-acyl-sn-glycerol-3-phosphate acyltransferase converts LPA into phosphatidic acid (PA or 1,2-diacyl-sn-glycerol 3-phosphate) by esterifying an acyl-group to the sn-2 position of the glycerol backbone. PA is then transferred to the inner mitochondrial membrane to continue cardiolipin synthesis. Fourth, magnesium-dependent phosphatidate cytidylyltransferase catalyzes the conversion of PA into CDP-diacylglycerol. Fifth, CDP-diacylglycerol--glycerol-3-phosphate 3-phosphatidyltransferase synthesizes phosphatidylglycerophosphate (PGP). Sixth, phosphatidylglycerophosphatase and protein-tyrosine phosphatase dephosphorylates PGP to form phosphatidylglycerol (PG). Last, cardiolipin synthase catalyzes the synthesis of cardiolipin by transferring a phosphatidyl group from a second CDP-diacylglycerol to PG. It requires a divalent metal cation cofactor.

Proteins
Glycerol-3-phosphate dehydrogenase [NAD(+)], cytoplasmic (Gpd1, P13707); Glycerol-3-phosphate dehydrogenase [NAD(+)], cytoplasmic (Gpd1, Q5DTS5); 1-Acyl-sn-glycerol-3-phosphate acyltransferase epsilon (Agpat5, Q9D1E8); 1-acyl-sn-glycerol-3-phosphate acyltransferase epsilon (Agpat5, Q8CGN6); Phosphatidate cytidylyltransferase 2 (Cds2, Q99L43); Phosphatidate cytidylyltransferase 2 (Cds2, Q6NSU1); CDP-diacylglycerol--glycerol-3-phosphate 3-phosphatidyltransferase, mitochondrial (Pgs1, Q8BHF7); CDP-diacylglycerol--glycerol-3-phosphate 3-phosphatidyltransferase, mitochondrial (Pgs1, Q8R4R7); Phosphatidylglycerophosphatase and protein-tyrosine phosphatase 1 (Ptpmt1, Q66GT5); Phosphatidylglycerophosphatase and protein-tyrosine phosphatase 1 (Ptpmt1, Q9D622); Glycerol-3-phosphate acyltransferase; Cardiolipin synthase

Genes in the diagram
Gpam, Crls1

Metabolites
Anteisotridecanoyl-CoA; CDP-DG(a-13:0/i-14:0); CDP-DG(a-13:0/i-15:0); Coenzyme A; Cytidine monophosphate; Cytidine triphosphate; Dihydroxyacetone phosphate; Glycerol 3-phosphate; Hydrogen Ion; Isotetradecanoyl-CoA; LysoPA(a-13:0/0:0); NAD; NADH; PA(a-13:0/i-14:0); PG(16:0/16:0); PGP(a-13:0/i-14:0); Phosphate; Pyrophosphate; Water

Reactions among these elements
1. Dihydroxyacetone phosphate + NADH => Glycerol 3-phosphate + NAD; enzyme: Glycerol-3-phosphate dehydrogenase [NAD(+)], cytoplasmic (Gpd1)
2. Anteisotridecanoyl-CoA + Glycerol 3-phosphate => Coenzyme A + LysoPA(a-13:0/0:0); enzyme: Glycerol-3-phosphate acyltransferase
3. LysoPA(a-13:0/0:0) + Isotetradecanoyl-CoA => PA(a-13:0/i-14:0) + Coenzyme A; enzyme: 1-Acyl-sn-glycerol-3-phosphate acyltransferase epsilon
4. Cytidine triphosphate + PA(a-13:0/i-14:0) => Pyrophosphate + CDP-DG(a-13:0/i-14:0); enzyme: Phosphatidate cytidylyltransferase 2
5. CDP-DG(a-13:0/i-14:0) + Glycerol 3-phosphate => PGP(a-13:0/i-14:0) + Cytidine monophosphate; enzyme: CDP-diacylglycerol--glycerol-3-phosphate 3-phosphatidyltransferase, mitochondrial

References
PMID 3027100, PMID 3755721, PMID 3015943, PMID 1721057, PMID 16682971, PMID 16141072